Arginine and proline metabolism in Clostridioides difficile BI1
Subsystem of 699034.5 (emmamglass/PATHGENN), a genome-scale metabolic model of Clostridioides difficile BI1. It holds 31 reactions and 51 genes.
The model file names no subsystems; reactions are grouped by the subsystem or pathway that their identifiers have in BiGG, VMH, KEGG or MetaCyc, so a group may be only a fragment of its pathway.
The model names genes by KEGG entries, such as cdc:CD196_3340. These are probably homologs, not this organism's own genes.

reaction | equation | compartment | EC | gene rule | PMID
rxn35371_c: ARGDC | L-Arginine + H+ <=> Agmatine + CO2 | cytosol | 4.1.1.19 | cdc:CD196_3340 or cdc:CD196_0838 | -
rxn33452_c: Agmatinase | H2O + Agmatine => Urea + Putrescine | cytosol | 3.5.3.11 | cdf:CD630_08910 | -
rxn35318_c: Urea:carbon-dioxide ligase (ADP-forming) | ATP + Urea + H2CO3 <=> ADP + Phosphate + H+ + Allophanate | cytosol | 6.3.4.6 | htq:FRZ44_06530 | -
rxn00002_c: Urea-1-carboxylate amidohydrolase | Allophanate + H2O + 3 H+ => 2 CO2 + 2 NH3 | cytosol | 3.5.1.54 | rle:pRL100433 or ndp:E2C04_14660 | -
rxn00855_c: Acetyl-Coa:Putrescine N-Acetyltransferase | Putrescine + Acetyl-CoA => N-Acetylputrescine + CoA + H+ | cytosol | 2.3.1.57 | bmyc:DJ92_5606 or erd:G7062_03840 or cdc:CD196_1072 or cbe:Cbei_0012 or fno:Fnod_1206 | -
rxn15368_c: 5-Aminopentanoate:lipoate oxidoreductase (cyclizing) | (R)-Lipoic acid + 5-Aminopentanoate <=> Dihydrolipoate + D-Proline | cytosol | 1.21.4.1 | deu:DBW_0111 or btp:D805_1400 or cdf:CD630_32410 or ccha:ELD05_12230 or cdc:CD196_0399 or cdf:CD630_32440 or aft:BBF96_15365 or toc:Toce_1683 or toc:Toce_1679 | -
rxn30397_c: HPROa | trans-4-Hydroxy-L-proline + NAD <=> 3-Hydroxy-L-1-pyrroline-5-carboxylate + NADH + 2 H+ | cytosol | 1.5.1.2 | fpla:A4U99_07255 or cdc:CD196_1368 or cdc:CD196_3096 or tphg:FUT81_06700 | -
rxn30398_c: L-hydroxyproline dehydrogenase (NADP) | NADP + trans-4-Hydroxy-L-proline <=> NADPH + 2 H+ + 3-Hydroxy-L-1-pyrroline-5-carboxylate | cytosol | 1.5.1.2 | fpla:A4U99_07255 or cdc:CD196_1368 or cdc:CD196_3096 or tphg:FUT81_06700 | -
rxn01374_c: Creatinine amidohydrolase | Creatinine + H2O <=> Creatine | cytosol | 3.5.2.10 | crs:FQB35_12790 | -
rxn30089_c: 2-N-acetyl-L-ornithine:2-oxoglutarate 5-aminotransferase | N-Acetylornithine + 2-Oxoglutarate <=> 2-Acetamido-5-oxopentanoate + L-Glutamate | cytosol | 2.6.1.11 | cdc:CD196_1901 | -
rxn33610_c: Amino-Acid N-Acetyltransferase | Acetyl-CoA + L-Glutamate => N-Acetyl-L-glutamate + CoA + H+ | cytosol | 2.3.1.1 | mfz:AOB57_009545 or csr:Cspa_c42080 or dsy:DSY1415 or cdc:CD196_1903 | -
rxn30332_c: ACETYLGLUTKIN-RXN | ATP + N-Acetyl-L-glutamate <=> ADP + n-acetylglutamyl-phosphate | cytosol | 2.7.2.8 | cdc:CD196_1902 | -
rxn30339_c: N-Acetyl-G-Glutamyl-Phosphate Reductase, Irreversible, Mitochondrial | n-acetylglutamyl-phosphate + NADPH + H+ <=> NADP + Phosphate + 2-Acetamido-5-oxopentanoate | cytosol | 1.2.1.38 | cdc:CD196_1904 | -
rxn38121_c: 2-N-acetyl-L-ornithine:L-glutamate N-acetyltransferase | L-Glutamate + N-Acetylornithine <=> Ornithine + N-Acetyl-L-glutamate | cytosol | 2.3.1.35 | cdc:CD196_1903 | -
rxn28051_c: Carbamoyl-phosphate:L-ornithine carbamoyltransferase | Ornithine + Carbamoylphosphate => Phosphate + H+ + Citrulline | cytosol | 2.1.3.3 | csci:HDCHBGLK_00892 or cdc:CD196_1900 | -
rxn28377_c: N-acetyl-L-citrulline amidohydrolase | N-Acetyl-L-citrulline + H2O <=> Acetate + Citrulline | cytosol | 3.5.1.16 | cdc:CD196_0319 | -
rxn30596_c: 2-N-acetyl-L-ornithine amidohydrolase | H2O + N-Acetylornithine <=> Acetate + Ornithine | cytosol | 3.5.1.14, 3.5.1.16 | cdc:CD196_0319 | -
rxn31977_c: Ornithine Decarboxylase | Ornithine + H+ => CO2 + Putrescine | cytosol | 4.1.1.17 | nsh:GXM_10276 | -
rxn00471_c: L-Ornithine Ammonia-Lyase (Cyclizing; L-Proline-Forming) | Ornithine => L-Proline + NH3 | cytosol | 4.3.1.12 | cdc:CD196_0484 | -
rxn00933_c: Proline Racemase | L-Proline => D-Proline | cytosol | 5.1.1.4 | apra:G3A50_21160 or cdf:CD630_32370 | -
rxn38909_c: 1-pyrroline-5-carboxylate reductase | NADP + L-Proline <=> 1-Pyrroline-5-carboxylate + NADPH + 2 H+ | cytosol | 1.5.1.2 | fpla:A4U99_07255 or cdc:CD196_1368 or cdc:CD196_3096 or tphg:FUT81_06700 | -
rxn38910_c: 1-pyrroline-5-carboxylate reductase | NAD + L-Proline <=> NADH + 2 H+ + 1-Pyrroline-5-carboxylate | cytosol | 1.5.1.2 | fpla:A4U99_07255 or cdc:CD196_1368 or cdc:CD196_3096 or tphg:FUT81_06700 | -
rxn32253_c: L-erythro-4-Hydroxyglutamate:2-oxoglutarate aminotransferase | (2S,4R)-2-amino-4-hydroxypentanedioate + 2-Oxoglutarate <=> (2R)-2-hydroxy-4-oxopentanedioate + L-Glutamate | cytosol | 2.6.1.1, 2.6.1.23 | pdc:CDIF630_03092 or cdf:CD630_13390 or cdf:CD630_01070 | -
rxn33696_c: N4-Acetylaminobutanal:NAD+ oxidoreductase | N4-Acetylaminobutanal + H2O + NAD <=> 4-Acetamidobutanoate + NADH + 2 H+ | cytosol | 1.2.1.3 | cdc:CD196_2070 | -
rxn33132_c: 4-Aminobutyraldehyde:NAD+ oxidoreductase | 4-Aminobutanal + H2O + NADP <=> GABA + NADPH + 2 H+ | cytosol | 1.2.1.3 | cdc:CD196_2070 | -
rxn30209_c: 1-pyrroline dehydrogenase | H2O + NAD + 4-Aminobutanal <=> NADH + 2 H+ + GABA | cytosol | 1.2.1.-, 1.2.1.19, 1.2.1.3 | cdc:CD196_2070 | -
rxn38142_c: 4-Guanidinobutanamide amidohydrolase | 4-Guanidinobutanamide + H2O => 4-Guanidinobutanoate + NH3 | cytosol | 3.5.1.4 | vei:Veis_0353 or lagg:B0E33_10030 or fbt:D770_25305 | -
rxn00396_c: Atp:L-Arginine Nomega-Phosphotransferase | ATP + L-Arginine <=> Phosphoarginine + ADP + H+ | cytosol | 2.7.3.3 | nsa:Nitsa_0767 | -
rxn05124_c: rxn05124 | gamma-L-Glutamylputrescine + H2O + O2 => gamma-glutamyl-gamma-butyraldehyde + NH3 + H2O2 | cytosol | 1.4.3.-, 1.4.3.M3 | dpb:BABL1_gene_912 or btt:HD73_0482 | -
rxn02090_c: Creatinine iminohydrolase | H2O + H+ + Creatinine <=> N-Methylhydantoin + NH3 | cytosol | 3.5.4.1, 3.5.4.21 | loki:Lokiarch_40350 | -
rxn02281_c: N-Methylimidazolidine-2,4-dione amidohydrolase (ATP-hydrolysing) | N-Methylhydantoin + 2 H2O + ATP => N-Carbamoylsarcosine + ADP + Phosphate + 2 H+ | cytosol | 3.5.2.14 | erf:FIU90_14340 | -